One subsystem of model_spneumoniaeR6 (BioSystemsUM/biomeneco), a genome-scale metabolic model of an organism or community that the file does not name: 9 reactions and 7 genes.

1. ATP+NAD+=>ADP+NADP+, EC 2.7.1.23
   ATP + NAD+ => NADP+ + ADP  (inlasmic)
   Genes: ppnK [spr1005]

2. ATP+NicotinamideD-ribonucleotide+H+=>Diphosphate+NAD+, EC 2.7.7.1, 2.7.7.18
   Nicotinamide D-ribonucleotide + H+ + ATP => Diphosphate + NAD+  (inlasmic)
   Genes: nadD [spr1592]

3. NicotinamideD-ribonucleotide+H2O+H+<=>Nicotinamide-beta-riboside+Orthophosphate, EC 3.1.3.5
   H2O + Nicotinamide D-ribonucleotide + H+ <=> Nicotinamide-beta-riboside + Orthophosphate  (inlasmic)
   Genes: spr1057

4. Nicotinamide-beta-riboside+Orthophosphate<=>Nicotinamide+alpha-D-Ribose1-phosphate+H+, EC 2.4.2.1
   Nicotinamide-beta-riboside + Orthophosphate <=> H+ + alpha-D-Ribose 1-phosphate + Nicotinamide  (inlasmic)
   Genes: pnp [spr0734] or deoD [spr0738]

5. NicotinateD-ribonucleoside+Orthophosphate<=>Nicotinate+alpha-D-Ribose1-phosphate+H+, EC 2.4.2.1
   Nicotinate D-ribonucleoside + Orthophosphate <=> Nicotinate + H+ + alpha-D-Ribose 1-phosphate  (inlasmic)
   Genes: pnp [spr0734] or deoD [spr0738]

6. Nicotinate+5-Phospho-alpha-D-ribose1-diphosphate+H+=>NicotinateD-ribonucleotide+Diphosphate, EC 2.4.2.11
   5-Phospho-alpha-D-ribose 1-diphosphate + Nicotinate + H+ => Nicotinate D-ribonucleotide + Diphosphate  (inlasmic)
   Genes: spr1277

7. ATP+NicotinateD-ribonucleotide=>Diphosphate+Deamino-NAD+, EC 2.7.7.1, 2.7.7.18
   ATP + Nicotinate D-ribonucleotide => Deamino-NAD+ + Diphosphate  (inlasmic)
   Genes: nadD [spr1592]

8. ATP+Deamino-NAD++NH3=>AMP+Diphosphate+NAD+, EC 6.3.1.5, 6.3.5.1
   NH3 + Deamino-NAD+ + ATP => AMP + Diphosphate + NAD+  (inlasmic)
   Genes: nadE [spr1276]

9. NicotinateD-ribonucleotide+H2O=>NicotinateD-ribonucleoside+Orthophosphate, EC 3.1.3.5
   H2O + Nicotinate D-ribonucleotide => Nicotinate D-ribonucleoside + Orthophosphate  (inlasmic)
   Genes: spr1057

Subsystem: Nicotinate and nicotinamide metabolism